Pentose phosphate pathway in an organism or community that the file does not name
Subsystem of TBhypo2152 (joshamilton/Hamilton_acI_2017), a genome-scale metabolic model of an organism or community that the file does not name. It holds 8 reactions and 7 genes.
The model file names no subsystems; reactions are grouped by the subsystem or pathway that their identifiers have in BiGG, VMH, KEGG or MetaCyc, so a group may be only a fragment of its pathway.

1. Sedoheptulose-7-phosphate:D-glyceraldehyde-3-phosphate (rxn01200_c), EC 2.2.1.1
   Glyceraldehyde3-phosphate + Sedoheptulose7-phosphate ⇌ ribose-5-phosphate + D-Xylulose5-phosphate  (cytosol)
   Genes: TBhypo2152_CDS_1432

2. ATP:D-ribose 5-phosphotransferase (rxn00772_c), EC 2.7.1.15
   D-Ribose ⇌ ribose-5-phosphate  (cytosol)
   Genes: TBhypo2152_CDS_1781

3. D-Ribose-5-phosphate ketol-isomerase (rxn00777_c), EC 5.3.1.6
   ribose-5-phosphate ⇌ D-Ribulose5-phosphate  (cytosol)
   Genes: TBhypo2152_CDS_1125

4. D-Ribulose-5-phosphate 3-epimerase (rxn01116_c), EC 5.1.3.1
   D-Ribulose5-phosphate ⇌ D-Xylulose5-phosphate  (cytosol)
   Genes: TBhypo2152_CDS_1217

5. beta-D-Glucose-6-phosphate:NADP+ 1-oxoreductase (rxn01975_c), EC 1.1.1.49
   beta-D-Glucose 6-phosphate ⇌ 6-phospho-D-glucono-1-5-lactone  (cytosol)
   Genes: TBhypo2152_CDS_1674

6. 6-Phospho-D-glucono-1,5-lactone lactonohydrolase (rxn01476_c), EC 3.1.1.31
   6-phospho-D-glucono-1-5-lactone → 6-Phospho-D-gluconate  (cytosol)
   Genes: TBhypo2152_CDS_1168

7. 6-Phospho-D-gluconate:NADP+ 2-oxidoreductase (decarboxylating) (rxn01115_c), EC 1.1.1.351, 1.1.1.44
   6-Phospho-D-gluconate → D-Ribulose5-phosphate  (cytosol)
   Genes: TBhypo2152_CDS_1167

8. Deoxyribokinase (rxn01987_c), EC 2.7.1.15
   deoxyribose-5-phosphate ⇌ Thyminose  (cytosol)
   Genes: TBhypo2152_CDS_1781